Xenobiotics metabolism in Escherichia coli AA86
Subsystem of AGORA2 Escherichia coli AA86, a genome-scale metabolic model of Escherichia coli AA86, version 2.01. It holds 35 reactions and 45 genes.

- 2-Aryl-2-methylmalonate + H+ <-> 2-Arylpropionate + CO2 in the cytosol. 2-Aryl-2-methylmalonate carboxy-lyase, encoded by ECAA86_RS10215 or WP_001283510.1.
- Aldophosphamide + H+ + NADH <-> Alcophosphamide + NAD+ in the cytosol. alcophosphamide:NAD+ oxidoreductase, encoded by ECAA86_RS00745 or ECAA86_RS04400 or WP_000737374.1 or WP_000234742.1 or WP_001058802.1 or WP_001385631.1 or ECAA86_RS15160 or ECAA86_RS19680 or ECAA86_RS18260 or ECAA86_RS14425 or WP_001288714.1.
- H2O + NAD+ + o-Formylbenzoic acid <-> 2 H+ + NADH + Phthalate in the cytosol. 2-carboxybenzaldehyde dehydrogenase, encoded by WP_000799949.1 or WP_001289165.1 or ECAA86_RS05225.
- Cyclohexylamine + H2O + O2 -> Cyclohexanone + Hydrogen peroxide + Ammonium in the cytosol. Cyclohexylamine:oxygen oxidoreductase (deaminating), encoded by WP_001094476.1 or ECAA86_RS09395.
- (1-Hydroxycyclohexan-1-yl)acetyl-CoA <-> Acetyl-CoA + Cyclohexanone + H+ in the cytosol. (1-Hydroxycyclohexan-1-yl)acetyl-CoA cyclohexanone-lyase, encoded by WP_001013509.1 or ECAA86_RS19580.
- cis-3-Chloro-2-propene-1-ol + NAD+ <-> cis-3-Chloroallyl aldehyde + H+ + NADH in the cytosol. cis-3-Chloro-2-propene-1-ol:NAD+ oxidoreductase, encoded by WP_000737374.1 or ECAA86_RS00745 or ECAA86_RS04400 or WP_001288714.1 or ECAA86_RS14425 or ECAA86_RS18260 or ECAA86_RS15160 or ECAA86_RS19680 or WP_001385631.1 or WP_000234742.1 or WP_001058802.1.
- Cephalosporin C + H2O <-> Acetate + Deacetylcephalosporin C + H+ in the cytosol. Cephalosporin-C acetylhdrolase, encoded by WP_001296602.1.
- 3,4-Dichloroaniline + Malonyl-CoA <-> N-(3,4-Dichlorophenyl)-malonamate + CoA in the cytosol. Malonyl-CoA:3,4-dichloroaniline N-malonyltransferase, encoded by ECAA86_RS14465 or WP_000187880.1.
- Dichloromethane + H2O <-> 2 Hydrochloric Acid + formaldehyde in the cytosol. Dichloromethane chloride-lyase (chloride-hydrolysing), encoded by WP_000281682.1 or ECAA86_RS03175 or ECAA86_RS06925.
- formaldehyde + Mycothiol + NAD+ <-> H+ + NADH + S-Formylmycothiol in the cytosol. formaldehyde:NAD+ oxidoreductase (mycothiol-formylating), encoded by WP_000799949.1 or ECAA86_RS05225 or WP_001289165.1.
- 5,6-Dihydro-5-fluorouracil + H2O <-> alpha-Fluoro-beta-ureidopropionic acid + H+ in the cytosol. 5,6-dihydro-5-fluorouracil amidohydrolase, encoded by ECAA86_RS00020 or ECAA86_RS01290.
- 5-Deoxy-5-fluorocytidine + H2O + H+ <-> 5-Deoxy-5-fluorouridine + Ammonium in the cytosol. 5-deoxy-5-fluorocytidine aminohydrolase, encoded by ECAA86_RS18795.
- H2O + N-Formimino-L-aspartate <-> N-Formyl-L-aspartate + Ammonium in the cytosol. N-Formimino-L-aspartate iminohydrolase, encoded by ECAA86_RS18855.
- 5-Fluorodeoxyuridine + ATP <-> 5-Fluorodeoxyuridine monophosphate + ADP in the cytosol. ATP:5-fluorodeoxyuridine 5-phosphotransferase, encoded by WP_001173651.1.
- 5-Fluorouridine + ATP <-> 5-Fluorouridine monophosphate + ADP in the cytosol. ATP:5-fluorouridine 5-phosphotransferase, encoded by WP_000808363.1 or ECAA86_RS08305.
- 5-Fluorouracil + H+ + 5-Phospho-alpha-D-ribose 1-diphosphate <-> 5-Fluorouridine monophosphate + Diphosphate in the cytosol. 5-fluorouridine monophosphate:diphosphate phospho-alpha-D-ribosyl-transferase, encoded by ECAA86_RS10390 or WP_000334228.1.
- ATP + Guanidinoethyl methyl phosphate <-> ADP + H+ + N-Phosphoguanidinoethyl methyl phosphate in the cytosol. ATP:guanidinoethyyl-methyl-phosphate phosphotransferase, encoded by WP_001296288.1 or ECAA86_RS09730.
- 4-Hydroxybenzoylformate + H+ <-> 4-Hydroxybenzaldehyde (iJN746) + CO2 in the cytosol. 4-Hydroxybenzoylformate carboxy-lyase, encoded by ECAA86_RS12875.
- Chloral Hydrate + H+ + NADH -> Trichloroethanol + H2O + NAD+ in the cytosol. Trichloroethanol:NAD+ Oxidoreductase (EC 1.1.1.1), encoded by WP_001058802.1 or WP_000234742.1 or WP_001385631.1 or ECAA86_RS15160 or ECAA86_RS19680 or ECAA86_RS18260 or ECAA86_RS14425 or WP_001288714.1 or ECAA86_RS00745 or ECAA86_RS04400 or WP_000737374.1.
- 2-Hydroxy-4-hydroxymethyl-benzaldehyde + H2O + NAD+ <-> 4-Hydroxymethylsalicylate + 2 H+ + NADH in the cytosol. 4-Hydroxymethylsalicylaldehyde: NAD+ Oxidoreductase, encoded by WP_000799949.1 or ECAA86_RS05225 or WP_001289165.1.
- 1-Hydroxy-2-naphthaldehyde + H2O + NAD+ <-> 1-Hydroxy-2-naphthoate + 2 H+ + NADH in the cytosol. 1-Hydroxy-2-naphthaldehyde: NAD+ Oxidoreductase, encoded by WP_000799949.1 or ECAA86_RS05225 or WP_001289165.1.
- 6-Oxo-2-hydroxycyclohexane-1-carboxyl-CoA + H2O <-> 3-Hydroxypimelyl-CoA + H+ in the cytosol. 2-hydroxy-6-oxocyclohexane-1-carbonyl-CoA hydrolase (decyclizing), encoded by ECAA86_RS19565 or WP_000425448.1 or ECAA86_RS11105.
- 4-Hydroxy-5-phenyltetrahydro-1,3-oxazin-2-one + NAD+ <-> 5-Phenyl-1,3-oxazinane-2,4-dione + H+ + NADH in the cytosol. 4-hydroxy-5-phenyltetrahydro-1,3-oxazin-2-one:NAD+ oxidoreductase, encoded by ECAA86_RS04400 or ECAA86_RS00745 or WP_000737374.1 or WP_000234742.1 or WP_001058802.1 or ECAA86_RS15160 or ECAA86_RS18260 or ECAA86_RS19680 or WP_001385631.1 or ECAA86_RS14425 or WP_001288714.1.
- 3-Isopropylbut-3-enoyl-CoA + H2O <-> 3-Isopropylbut-3-enoic acid + CoA + 2 H+ in the cytosol. 3-Isopropylbut-3-enoyl-CoA thioesterase, encoded by WP_000425448.1 or ECAA86_RS11105 or ECAA86_RS19565.
- 2-Oxocyclohexane-1-carbonyl-CoA + H2O <-> 2 H+ + Pimeloyl-CoA in the cytosol. 2-Ketocyclohexane-1-carboxyl-CoA Hydrolase, encoded by ECAA86_RS19565 or WP_000425448.1 or ECAA86_RS11105.
- ATP + Deoxy-5-methylcytidylate <-> 5-Methyldeoxycytidine diphosphate + ADP in the cytosol. ATP:5-methyldeoxycytidine-5-phosphate phosphotransferase, encoded by WP_000224573.1.
- H2O + 2-Hydroxy-3-methylbenzaldehyde + NAD+ <-> 3-Methylsalicylate + 2 H+ + NADH in the cytosol. 3-Methylsalicylaldehyde: NAD+ Oxidoreductase, encoded by ECAA86_RS05225 or WP_001289165.1 or WP_000799949.1.
- 1-Naphthaldehyde + H2O + NAD+ <-> alpha-Naphthoic acid + 2 H+ + NADH in the cytosol. 1-Naphthaldehyde: NAD+ Oxidoreductase, encoded by WP_001289165.1 or ECAA86_RS05225 or WP_000799949.1.
- 2-Naphthaldehyde + H2O + NAD+ <-> beta-Naphthoic acid + 2 H+ + NADH in the cytosol. 2-Naphthaldehyde: NAD+ Oxidoreductase, encoded by ECAA86_RS05225 or WP_001289165.1 or WP_000799949.1.
- H2O + Penicillin <-> H+ + Penicilloic acid in the cytosol. Penicillin hydrolase, encoded by ECAA86_RS00020 or ECAA86_RS01290.
- H2O + Penicillin G -> Benzylpenicilloic acid + H+ in the cytosol. Penicillin G Hydrolase, encoded by ECAA86_RS00020 or ECAA86_RS01290.
- 2-Phenyl-1,3-propanediol monocarbamate + NAD+ <-> 3-Carbamoyl-2-phenylpropionaldehyde + H+ + NADH in the cytosol. 2-phenyl-1,3-propanediol monocarbamate:NAD+ oxidoreductase, encoded by ECAA86_RS00745 or ECAA86_RS04400 or WP_000737374.1 or WP_001385631.1 or ECAA86_RS18260 or ECAA86_RS15160 or ECAA86_RS19680 or WP_000234742.1 or WP_001058802.1 or WP_001288714.1 or ECAA86_RS14425.
- NAD+ + trans-3-Chloro-2-propene-1-ol <-> H+ + NADH + trans-3-Chloroallyl aldehyde in the cytosol. trans-3-Chloro-2-propene-1-ol:NAD+ oxidoreductase, encoded by ECAA86_RS19680 or ECAA86_RS15160 or ECAA86_RS18260 or WP_001385631.1 or WP_001058802.1 or WP_000234742.1 or WP_001288714.1 or ECAA86_RS14425 or ECAA86_RS00745 or ECAA86_RS04400 or WP_000737374.1.
- 6-Thioinosine 5-monophosphate + H2O + NAD+ <-> 6-Thioxanthine 5-monophosphate + H+ + NADH in the cytosol. 6-thioinosine 5-monophosphate:NAD+ oxidoreductase, encoded by WP_001299507.1.
- ATP + Viomycin <-> ADP + H+ + O-Phosphoviomycin in the cytosol. ATP:viomycin O-phosphotransferase, encoded by ECAA86_RS01905 or WP_000002907.1.

Genes: ECAA86_RS10215, WP_001283510.1, ECAA86_RS00745, ECAA86_RS04400, WP_000737374.1, WP_000234742.1, WP_001058802.1, WP_001385631.1, ECAA86_RS15160, ECAA86_RS19680, ECAA86_RS18260, ECAA86_RS14425, WP_001288714.1, WP_000799949.1, WP_001289165.1, ECAA86_RS05225, WP_001094476.1, ECAA86_RS09395, WP_001296602.1, ECAA86_RS14465, WP_000187880.1, WP_000281682.1, ECAA86_RS03175, ECAA86_RS06925, ECAA86_RS00020, ECAA86_RS01290, ECAA86_RS18795, ECAA86_RS18855, WP_001173651.1, WP_000808363.1, ECAA86_RS08305, ECAA86_RS10390, WP_000334228.1, WP_001296288.1, ECAA86_RS09730, ECAA86_RS12875, WP_001013509.1, ECAA86_RS19580, ECAA86_RS19565, WP_000425448.1, ECAA86_RS11105, WP_000224573.1, WP_001299507.1, ECAA86_RS01905, WP_000002907.1